One subsystem of FNED7-bin-5 (celawson87/reverseEcology), a genome-scale metabolic model of an organism or community that the file does not name: 9 reactions and 12 genes.
The model file names no subsystems; reactions are grouped by the subsystem or pathway that their identifiers have in BiGG, VMH, KEGG or MetaCyc, so a group may be only a fragment of its pathway.

1. Chorismate pyruvate-lyase (amino-accepting), EC 4.1.3.27
   L-Glutamine + Chorismate -> Pyruvate + L-Glutamate + H+ + Anthranilate  (cytosol)
   Genes: FNED7-bin-5_CDS_2270 and (FNED7-bin-5_CDS_2281 or FNED7-bin-5_CDS_1995)

2. N 5 Phospho D ribosylanthranilate pyrophosphate phosphoribosyl transferase, EC 2.4.2.18
   Anthranilate + PRPP -> PPi + H+ + N-5-phosphoribosyl-anthranilate  (cytosol)
   Genes: FNED7-bin-5_CDS_1924

3. Shikimate NADP 3 oxidoreductase, EC 1.1.1.25, 1.1.1.282
   NADP + Shikimate <-> NADPH + H+ + 3-Dehydroshikimate  (cytosol)
   Genes: FNED7-bin-5_CDS_1321

4. prephenate hydro lyase decarboxylating phenylpyruvate forming, EC 4.2.1.51, 4.2.1.91
   H+ + Prephenate -> H2O + CO2 + Phenylpyruvate  (cytosol)
   Genes: FNED7-bin-5_CDS_2278

5. chorismate pyruvate lyase amino accepting anthranilate forming, EC 4.1.3.27
   NH3 + Chorismate -> H2O + Pyruvate + H+ + Anthranilate  (cytosol)
   Genes: (FNED7-bin-5_CDS_1995 or FNED7-bin-5_CDS_2281) and FNED7-bin-5_CDS_2270

6. Phosphoenolpyruvate 3 phosphoshikimate 5 O 1 carboxyvinyl transferase, EC 2.5.1.19
   Phosphoenolpyruvate + 3-phosphoshikimate <-> Phosphate + 5-O--1-Carboxyvinyl-3-phosphoshikimate  (cytosol)
   Genes: FNED7-bin-5_CDS_2290 or FNED7-bin-5_CDS_1539

7. 1 2 Carboxyphenylamino 1 deoxy D ribulose 5 phosphate carboxy lyasecyclizing, EC 4.1.1.48
   H+ + 1-(2-carboxyphenylamino)-1-deoxyribulose 5-phosphate -> H2O + CO2 + Indoleglycerol phosphate  (cytosol)
   Genes: FNED7-bin-5_CDS_2268 or FNED7-bin-5_CDS_2267

8. 1S 2R 1 C indol 3 ylglycerol 3 phosphate D glyceraldehyde 3 phosphate lyase, EC 4.1.2.8, 4.2.1.20
   Indoleglycerol phosphate <-> Glyceraldehyde3-phosphate + indol  (cytosol)
   Genes: FNED7-bin-5_CDS_2266 and FNED7-bin-5_CDS_2265

9. L serine hydro lyase adding indole L tryptophan forming, EC 4.2.1.122, 4.2.1.20
   L-Serine + indol -> H2O + L-Tryptophan  (cytosol)
   Genes: FNED7-bin-5_CDS_2265 and FNED7-bin-5_CDS_2266

Subsystem: Phenylalanine, tyrosine and tryptophan biosynthesis